Phenylalanine, tyrosine and tryptophan biosynthesis in Mediterraneibacter gnavus ATCC 29149
Subsystem of Ruminococcus gnavus ATCC 29149 (medlocklab/iterative_pfba), a genome-scale metabolic model of Mediterraneibacter gnavus ATCC 29149. It holds 18 reactions and 24 genes.
The model file names no subsystems; reactions are grouped by the subsystem or pathway that their identifiers have in BiGG, VMH, KEGG or MetaCyc, so a group may be only a fragment of its pathway.

1. ATP:shikimate 3-phosphotransferase (rxn01739_c), EC 2.7.1.71
   ATP + Shikimate <-> ADP + H+ + 3-phosphoshikimate  (cytosol)
   Genes: 411470__SBML_DOT)SBML_DOT__peg_._2676 or 411470__SBML_DOT)SBML_DOT__peg_._3304

2. Phosphoenolpyruvate:3-phosphoshikimate 5-O-(1-carboxyvinyl)-transferase (rxn02476_c), EC 2.5.1.19
   3-phosphoshikimate + Phosphoenolpyruvate -> Phosphate + 5-O--1-Carboxyvinyl-3-phosphoshikimate  (cytosol)

3. 5-O-(1-Carboxyvinyl)-3-phosphoshikimate phosphate-lyase (chorismate-forming) (rxn01255_c), EC 4.2.3.5
   5-O--1-Carboxyvinyl-3-phosphoshikimate -> Phosphate + Chorismate  (cytosol)
   Genes: 411470__SBML_DOT)SBML_DOT__peg_._300

4. Chorismate pyruvate-lyase (amino-accepting) (rxn00727_c), EC 4.1.3.27
   L-Glutamine + Chorismate -> Pyruvate + L-Glutamate + H+ + Anthranilate  (cytosol)
   Genes: (411470__SBML_DOT)SBML_DOT__peg_._2129 or 411470__SBML_DOT)SBML_DOT__peg_._3708 or 411470__SBML_DOT)SBML_DOT__peg_._3710 or 411470__SBML_DOT)SBML_DOT__peg_._3711) and 411470__SBML_DOT)SBML_DOT__peg_._2128

5. N-(5-Phospho-D-ribosyl)anthranilate:pyrophosphate phosphoribosyl-transferase (rxn00791_c), EC 2.4.2.18
   Anthranilate + PRPP -> PPi + H+ + N-5-phosphoribosyl-anthranilate  (cytosol)
   Genes: 411470__SBML_DOT)SBML_DOT__peg_._2127

6. N-(5-Phospho-beta-D-ribosyl)anthranilate ketol-isomerase (rxn02508_c), EC 5.3.1.24
   N-5-phosphoribosyl-anthranilate <-> 1-(2-carboxyphenylamino)-1-deoxyribulose 5-phosphate  (cytosol)
   Genes: 411470__SBML_DOT)SBML_DOT__peg_._2125 or 411470__SBML_DOT)SBML_DOT__peg_._2282

7. 1-(2-Carboxyphenylamino)-1-deoxy-D-ribulose-5-phosphate carboxy-lyase(cyclizing) (rxn02507_c), EC 4.1.1.48
   H+ + 1-(2-carboxyphenylamino)-1-deoxyribulose 5-phosphate -> H2O + CO2 + Indoleglycerol phosphate  (cytosol)
   Genes: 411470__SBML_DOT)SBML_DOT__peg_._2126

8. (1S,2R)-1-C-(indol-3-yl)glycerol 3-phosphate D-glyceraldehyde-3-phosphate-lyase (rxn01682_c), EC 4.1.2.8, 4.2.1.20
   Indoleglycerol phosphate <-> Glyceraldehyde3-phosphate + indol  (cytosol)
   Genes: 411470__SBML_DOT)SBML_DOT__peg_._2123 and 411470__SBML_DOT)SBML_DOT__peg_._2124

9. L-serine hydro-lyase (adding indole; L-tryptophan-forming) (rxn00474_c), EC 4.2.1.122, 4.2.1.20
   L-Serine + indol -> H2O + L-Tryptophan  (cytosol)
   Genes: 411470__SBML_DOT)SBML_DOT__peg_._2123 and 411470__SBML_DOT)SBML_DOT__peg_._2124

10. chorismate pyruvate-lyase (amino-accepting; anthranilate-forming) (rxn00726_c), EC 4.1.3.27
   NH3 + Chorismate -> H2O + Pyruvate + H+ + Anthranilate  (cytosol)
   Genes: (411470__SBML_DOT)SBML_DOT__peg_._2129 or 411470__SBML_DOT)SBML_DOT__peg_._3708 or 411470__SBML_DOT)SBML_DOT__peg_._3710 or 411470__SBML_DOT)SBML_DOT__peg_._3711) and 411470__SBML_DOT)SBML_DOT__peg_._2128

11. Shikimate:NADP+ 3-oxidoreductase (rxn01740_c), EC 1.1.1.25, 1.1.1.282
   NADP + Shikimate <-> NADPH + H+ + 3-Dehydroshikimate  (cytosol)
   Genes: 411470__SBML_DOT)SBML_DOT__peg_._1635 or 411470__SBML_DOT)SBML_DOT__peg_._3554

12. L-arogenate:2-oxoglutarate aminotransferase (rxn01270_c), EC 2.6.1.57, 2.6.1.78
   Oxaloacetate + Pretyrosine <-> L-Aspartate + Prephenate  (cytosol)
   Genes: 411470__SBML_DOT)SBML_DOT__peg_._212

13. Prephenate:NAD+ oxidoreductase(decarboxylating) (rxn01268_c), EC 1.3.1.12
   NAD + Prephenate -> NADH + CO2 + p-hydroxyphenylpyruvate  (cytosol)
   Genes: 411470__SBML_DOT)SBML_DOT__peg_._1148

14. Prephenate:NADP+ oxidoreductase(decarboxylating) (rxn01269_c), EC 1.3.1.13
   NADP + Prephenate -> NADPH + CO2 + p-hydroxyphenylpyruvate  (cytosol)
   Genes: 411470__SBML_DOT)SBML_DOT__peg_._1148

15. prephenate hydro-lyase (decarboxylating; phenylpyruvate-forming) (rxn01000_c), EC 4.2.1.51, 4.2.1.91
   H+ + Prephenate -> H2O + CO2 + Phenylpyruvate  (cytosol)
   Genes: 411470__SBML_DOT)SBML_DOT__peg_._469

16. Phosphoenolpyruvate:D-erythrose-4-phosphate C-(1-carboxyvinyl)transferase (phosphate hydrolysing, 2-carboxy-2-oxoethyl-forming) (rxn01332_c), EC 2.5.1.54, 4.1.2.15
   H2O + Phosphoenolpyruvate + D-Erythrose4-phosphate -> Phosphate + DAHP  (cytosol)
   Genes: 411470__SBML_DOT)SBML_DOT__peg_._3556 and 411470__SBML_DOT)SBML_DOT__peg_._460

17. 2-Dehydro-3-deoxy-D-arabino-heptonate 7-phosphate phosphate-lyase (cyclyzing) (rxn02212_c), EC 4.2.3.4
   DAHP -> Phosphate + 5-Dehydroquinate  (cytosol)
   Genes: 411470__SBML_DOT)SBML_DOT__peg_._3555

18. 3-Dehydroquinate hydro-lyase (rxn02213_c), EC 4.2.1.10
   5-Dehydroquinate -> H2O + 3-Dehydroshikimate  (cytosol)
   Genes: 411470__SBML_DOT)SBML_DOT__peg_._1782

Genes: 411470__SBML_DOT, SBML_DOT__peg_._2123, SBML_DOT__peg_._2124, SBML_DOT__peg_._2676, SBML_DOT__peg_._3304, SBML_DOT__peg_._1148, SBML_DOT__peg_._3555, SBML_DOT__peg_._2129, SBML_DOT__peg_._3708, SBML_DOT__peg_._3710, SBML_DOT__peg_._3711, SBML_DOT__peg_._2128, SBML_DOT__peg_._1635, SBML_DOT__peg_._3554, SBML_DOT__peg_._469, SBML_DOT__peg_._300, SBML_DOT__peg_._212, SBML_DOT__peg_._2125, SBML_DOT__peg_._2282, SBML_DOT__peg_._2127, SBML_DOT__peg_._1782, SBML_DOT__peg_._3556, SBML_DOT__peg_._460, SBML_DOT__peg_._2126